Path2Models BMID000000141131: Dioxin degradation
Organism: Mahella australiensis (strain DSM 15567 / CIP 107919 / 50-1 BON)
2 reactions and 6 genes.
The model assigns no subsystems; reactions are grouped by the KEGG pathway of their KEGG reaction, so a group may be only a fragment of its pathway. Arrows are two-way because the pipeline did not curate directions.

1. acetaldehyde:NAD+ oxidoreductase (CoA-acetylating), EC 1.2.1.10
   H(+) + NADH(2-) + acetyl-CoA(4-) ⇌ CoA + acetaldehyde + NAD(+)  (intracellular)
   Genes: Mahau_2335 or MetaCyc_GH33_843_MONOMER or MetaCyc_GH33_852_MONOMER or MetaCyc_GH33_1350_MONOMER or MetaCyc_GH33_2758_MONOMER

2. R03966, EC 5.3.2.-, 5.3.2.6
   (3E)-2-oxohex-3-enedioate ⇌ (3E)-2-oxohex-3-enedioate  (intracellular)
   Genes: Mahau_2020